# Sulfur relay system - Burkholderia mallei NCTC 10229
KEGG pathway bml04122
Organism: Burkholderia mallei NCTC 10229 (Prokaryotes > Bacteria > Betaproteobacteria > Burkholderia)
Derived from the reference map by orthology, which does not show that the pathway is active here.
Class: Genetic Information Processing > Folding, sorting and degradation

Ubiquitin and ubiquitin-like proteins (Ubls) are signalling messengers that control many cellular functions, such as cell proliferation, apoptosis, and DNA repair. It is suggested that Ub-protein modification evolved from prokaryotic sulfurtransfer systems. Molybdenum cofactor (Moco) and thiamin are sulfur-containing cofactors whose biosynthesis includes a key sulfur transfer step that uses unique sulfur carrier proteins, MoaD and ThiS. Ubiquitin, MoaD, and ThiS are all structurally related proteins whose C-termini are activated through adenylation by homologous E1-like enzymes. s2T biosynthesis may share similar chemistry with Moco and thiamin synthesis. In Saccharomyces cerevisiae, Urm1 and Uba4 function as part of a ubl protein conjugation system, though they have sequence homology to bacterial sulfur-transfer enzymes and the ability to function in sulfur transfer.

[Interactions and regulation (reference wiring, genes placed by orthology)]
- iscS-2/iscS-1 activates BMA10229_1700 [TST].
- iscS-2/iscS-1 activates BMA10229_A0429 [tusA].
- moaD binds BMA10229_A1409 [moeB].
- moaD activates moaE.
- iscS-2/iscS-1 activates BMA10229_A1409 [moeB].

[Genes]
- iscS-2 (BMA10229_1754): cysteine desulfurase [K04487; EC 2.8.1.7]
- iscS-1 (BMA10229_A3103): cysteine desulfurase [K04487; EC 2.8.1.7]
- BMA10229_1700: rhodanese domain protein [K01011; EC 2.8.1.1, 2.8.1.2]
- BMA10229_A0429: conserved hypothetical protein [K04085; EC 2.8.1.-]
- trmU (BMA10229_A1140): tRNA (5-methylaminomethyl-2-thiouridylate)-methyltransferase [K00566; EC 2.8.1.13]
- moaE (BMA10229_A0026): molybdopterin converting factor, subunit 2 [K03635; EC 2.8.1.12]
- moaA (BMA10229_A2790): molybdenum cofactor biosynthesis protein A [K03639; EC 4.1.99.22]
- moaD (BMA10229_A0025): molybdopterin converting factor, subunit 1 [K03636]
- BMA10229_A1409: HesA/MoeB/ThiF family protein [K21029; EC 2.7.7.80]
- moaC (BMA10229_A2413): molybdenum cofactor biosynthesis protein C [K03637; EC 4.6.1.17]
- mog (BMA10229_A0907): molybdopterin biosynthesis mog protein [K03831; EC 2.7.7.75]
- thiS (BMA10229_A1774): thiamine biosynthesis protein ThiS [K03154]
